CoA synthesis in Bacillus cereus ATCC 4342
Subsystem of AGORA2 Bacillus cereus ATCC 4342, a genome-scale metabolic model of Bacillus cereus ATCC 4342, version 2.01. It holds 12 reactions and 15 genes.

1. acyl-carrier protein synthase (ACPS1), EC 2.7.8.7
   apoprotein + CoA => acyl carrier protein + H+ + adenosine 3,5-bismonophosphate(4-)  (cytosol)
   Genes: BF35_RS12355
   MetaNetX MNXR81542

2. ATP:Pantothenate 4-Phosphotransferase (r0578), EC 2.7.1.33
   ATP + pantetheine <=> ADP + H+ + Pantetheine 4-phosphate  (cytosol)
   Genes: 526977.3.2590_8.peg or 526977.3.955_9.peg
   MetaNetX MNXR5843

3. Phosphopantetheine Adenylyltransferase (Ec 2.7.7.3) (PTPAT)
   ATP + H+ + Pantetheine 4-phosphate => Dephospho-CoA + Diphosphate  (cytosol)
   Genes: 526977.3.3659_15.peg or 526977.3.5466_16.peg
   MetaNetX MNXR4514

4. Dephospho Coenzyme A Kinase (DPCOAK), EC 2.7.1.24
   ATP + Dephospho-CoA => ADP + CoA + H+  (cytosol)
   Genes: 526977.3.4355_12.peg
   Rhea 18248; KEGG R00130; MetaNetX MNXR97762

5. 2 dehydropantoate formaldehyde lyase 3 methyl 2 oxobutanoate forming (2DHPL)
   2-Dehydropantoate <=> 3-methyl-2-oxobutanoate + formaldehyde  (cytosol)
   Genes: BF35_RS11975
   MetaNetX MNXR7147

6. 3-methyl-2-oxobutanoate hydroxymethyltransferase (MOHMT), EC 2.1.2.11
   3-methyl-2-oxobutanoate + H2O + 5,10-Methylenetetrahydrofolate => 2-Dehydropantoate + 5,6,7,8-Tetrahydrofolate  (cytosol)
   Genes: 526977.3.1119.peg
   MetaNetX MNXR3626

7. 2-dehydropantoate 2-reductase (DPR), EC 1.1.1.169
   2-Dehydropantoate + H+ + NADPH => NADP+ + (R)-Pantoate  (cytosol)
   Genes: 526977.3.1415.peg or 526977.3.3668.peg

8. pantothenate synthase (PANTS), EC 6.3.2.1
   beta-alanine + ATP + (R)-Pantoate => AMP + H+ + (R)-Pantothenate + Diphosphate  (cytosol)
   Genes: 526977.3.1120.peg
   MetaNetX MNXR4088

9. Pantothenate Kinase (PNTK), EC 2.7.1.33
   ATP + (R)-Pantothenate => D-4-Phosphopantothenate + ADP + H+  (cytosol)
   Genes: 526977.3.2590_8.peg or 526977.3.955_9.peg
   Rhea 16376; KEGG R03018; MetaNetX MNXR103050

10. Phosphopantothenate-Cysteine Ligase (PPNCL3), EC 6.3.2.-, 6.3.2.5
   D-4-Phosphopantothenate + ATP + L-cysteine => N-((R)-4-Phosphopantothenoyl)-L-cysteine + AMP + H+ + Diphosphate  (cytosol)
   Genes: BF35_RS26560 or BF35_RS21880
   Rhea 25159; KEGG R04230; MetaNetX MNXR103120

11. Phosphopantothenoylcysteine Decarboxylase (PPCDC), EC 4.1.1.36
   N-((R)-4-Phosphopantothenoyl)-L-cysteine + H+ => CO2 + Pantetheine 4-phosphate  (cytosol)
   Genes: 526977.3.3438.peg
   Rhea 16796; KEGG R03269; MetaNetX MNXR103098

12. (R)-4-Phosphopantothenate:L-Cysteine Ligase Ec:6.3.2.5 (r0671)
   D-4-Phosphopantothenate + CTP + L-cysteine => N-((R)-4-Phosphopantothenoyl)-L-cysteine + CMP + H+ + Diphosphate  (cytosol)
   Genes: 526977.3.2564.peg or 526977.3.3438.peg
   MetaNetX MNXR4400